Glyoxylate and dicarboxylate metabolism in Homo sapiens
Subsystem of reconB (resendislab/Modeling_Heterogeneity_Cancer_Metabolism_MICOM), a genome-scale metabolic model of Homo sapiens. It holds 8 reactions and 22 genes.

reaction | equation | compartment | EC | gene rule | PMID
FBA4: D-Fructose 1-phosphate D-glyceraldehyde-3-phosphate-lyase | D-ribulose 1-phosphate <=> glycerone phosphate(2-) + glycolaldehyde | cytoplasm | 4.1.2.13 | ALDOA [HGNC:414] or ALDOB [HGNC:417] or ALDOC [HGNC:418] | 2996495, 6284103, 6298387
GCALDD: Glycolaldehyde dehydrogenase | water + NAD(1-) + glycolaldehyde => 2 proton + NADH(2-) + glycolate | cytoplasm | 1.2.1.21 | ALDH1A2 [HGNC:15472] or ALDH1A1 [HGNC:402] or ALDH3A2 [HGNC:403] or ALDH3A1 [HGNC:405] or ALDH1A3 [HGNC:409] or ALDH3B1 [HGNC:410] or ALDH3B2 [HGNC:411] or ALDH9A1 [HGNC:412] or ALDH7A1 [HGNC:877] | 11434452
GLXO1: glyoxylate oxidase | water + NAD(1-) + glyoxylate => 2 proton + NADH(2-) + oxalate(2-) | cytoplasm | 1.2.3.5 | LDHD [HGNC:19708] or LDHAL6B [HGNC:21481] or LDHAL6A [HGNC:28335] or UEVLD [HGNC:30866] or (LDHA [HGNC:6535] and LDHB [HGNC:6541]) or LDHA [HGNC:6535] or LDHB [HGNC:6541] or LDHC [HGNC:6544] | 12768081, 9038835, 9604807, 9783918
GLYCTO1p: Glycolate oxidase, peroxisome | dioxygen + glycolate => hydrogen peroxide + glyoxylate | peroxisome | 1.1.3.15 | HAO1 [HGNC:4809] or HAO2 [HGNC:4810] | 10777549, 4705431, 9038835
GLXO2p: glyoxylate oxidase, peroxisomal | dioxygen + water + glyoxylate => proton + hydrogen peroxide + oxalate(2-) | peroxisome | 1.1.3.15 | HAO1 [HGNC:4809] or HAO2 [HGNC:4810] | 10777549, 4705431, 9038835
HPYRDC: hydroxypyruvate decarboxylase | proton + 3-hydroxypyruvate => carbon dioxide + glycolaldehyde | cytoplasm | 4.1.1.40 | - | 3778681
HPYRRy: Hydroxypyruvate reductase (NADPH) | proton + NADPH(4-) + 3-hydroxypyruvate => NADP(3-) + D-glycerate | cytoplasm | 1.1.1.79 | GRHPR [HGNC:4570] | 2689175, 9038835
GLYCK2: glycerate kinase | ATP(4-) + D-glycerate => ADP(3-) + proton + 2-phosphonato-D-glycerate(3-) | cytoplasm | 2.7.1.31 | - | 9038835

Genes: ALDOA, ALDOB, ALDOC, ALDH1A2, ALDH1A1, ALDH3A2, ALDH3A1, ALDH1A3, ALDH3B1, ALDH3B2, ALDH9A1, ALDH7A1, LDHD, LDHAL6B, LDHAL6A, UEVLD, LDHA, LDHB, LDHC, HAO1, HAO2, GRHPR